One subsystem of Tepidimicrobiaceae_MAG_01_testmultiplegenomes (TheMEMOLab/SalmonMicrobialGenomeAtlas_SMGA), a genome-scale metabolic model of an organism or community that the file does not name: 16 reactions and 5 genes.
The model file names no subsystems; reactions are grouped by the subsystem or pathway that their identifiers have in BiGG, VMH, KEGG or MetaCyc, so a group may be only a fragment of its pathway.

- 2 5-Amino-4-oxopentanoate => 2 H2O + H+ + Porphobilinogen in the cytosol. 5 aminolevulinate hydro lyase adding 5 aminolevulinate and cyclizing porphobilinogen forming (EC 4.2.1.24), encoded by unknown gene.
- H2O + 4 Porphobilinogen => 4 Ammonium + Hydroxymethylbilane in the cytosol. porphobilinogen 4 2 carboxyethyl 3 carboxymethylpyrrol 2 ylmethyltransferase hydrolysing (EC 2.5.1.61, 4.3.1.8), encoded by unknown gene.
- Hydroxymethylbilane => H2O + Uroporphyrinogen III in the cytosol. Hydroxymethylbilane hydro lyasecyclizing (EC 4.2.1.75), encoded by unknown gene.
- 2 S-Adenosyl-L-methionine + Uroporphyrinogen III => H+ + 2 S-Adenosyl-L-homocysteine + Dihydrosirohydrochlorin in the cytosol. S adenosyl L methionine uroporphyrin III C methyltransferase (EC 2.1.1.107), encoded by unknown gene.
- Nicotinamide adenine dinucleotide + Dihydrosirohydrochlorin => 2 H+ + Nicotinamide adenine dinucleotide - reduced + Sirohydrochlorin in the cytosol. S Adenosyl L methionine uroporphyrin III C methyltransferase (EC 1.3.1.76), encoded by unknown gene.
- Fe2+ + Sirohydrochlorin => 2 H+ + Siroheme in the cytosol. S Adenosyl L methionine uroporphyrin III C methyltransferase (EC 4.99.1.4), encoded by unknown gene.
- ATP + Cob(I)alamin => Inorganic triphosphate + Adenosylcobalamin in the cytosol. ATP cobIalamin Co beta adenosyltransferase (EC 2.5.1.17), encoded by Tepidimicrobiaceae_MAG_01__testmultiplegenomes.RAST.CDS.1325 or Tepidimicrobiaceae_MAG_01__testmultiplegenomes.RAST.CDS.1818.
- N1-(alpha-D-ribosyl)-5,6-dimethylbenzimidazole + Adenosine-GDP-cobinamide <=> H+ + GMP + Adenosylcobalamin in the cytosol. R05223 (EC 2.7.8.26), encoded by Tepidimicrobiaceae_MAG_01__testmultiplegenomes.RAST.CDS.610.
- Nicotinate D-ribonucleotide + 5,6-Dimethylbenzimidazole => H+ + Nicotinate + N1-(5-Phospho-alpha-D-ribosyl)-5,6-dimethylbenzimidazole in the cytosol. Nicotinate nucleotide dimethylbenzimidazole phospho D ribosyltransferase (EC 2.4.2.21), encoded by unknown gene.
- H2O + N1-(5-Phospho-alpha-D-ribosyl)-5,6-dimethylbenzimidazole => Phosphate + N1-(alpha-D-ribosyl)-5,6-dimethylbenzimidazole in the cytosol. R04594 (EC 3.1.3.73), encoded by unknown gene.
- ATP + H+ + Cob(I)yrinate a,c diamide => Inorganic triphosphate + Adenosyl cobyrinate diamide in the cytosol. ATP cobIyrinic acid a c diamide Cobeta adenosyltransferase (EC 2.5.1.17), encoded by Tepidimicrobiaceae_MAG_01__testmultiplegenomes.RAST.CDS.1325 or Tepidimicrobiaceae_MAG_01__testmultiplegenomes.RAST.CDS.1818.
- 4 ATP + 4 H2O + 4 L-Glutamine + Adenosyl cobyrinate diamide => 4 H+ + 4 ADP + 4 Phosphate + 4 L-Glutamate + Adenosyl-cobyric acid in the cytosol. R05225 (EC 6.3.5.10), encoded by Tepidimicrobiaceae_MAG_01__testmultiplegenomes.RAST.CDS.608.
- ATP + H+ + Cobinamide => Inorganic triphosphate + Adenosyl cobinamide in the cytosol. ATP cobinamide Cobeta adenosyltransferase (EC 2.5.1.17), encoded by Tepidimicrobiaceae_MAG_01__testmultiplegenomes.RAST.CDS.1325 or Tepidimicrobiaceae_MAG_01__testmultiplegenomes.RAST.CDS.1818.
- ATP + Adenosyl cobinamide => H+ + ADP + Adenosyl cobinamide phosphate in the cytosol. R05221 (EC 2.7.1.156), encoded by Tepidimicrobiaceae_MAG_01__testmultiplegenomes.RAST.CDS.611.
- GTP + Adenosyl cobinamide phosphate => H+ + Diphosphate + Adenosine-GDP-cobinamide in the cytosol. R05222 (EC 2.7.7.62), encoded by Tepidimicrobiaceae_MAG_01__testmultiplegenomes.RAST.CDS.611.
- GTP + Adenosyl cobinamide => H+ + GDP + Adenosyl cobinamide phosphate in the cytosol. R06558 (EC 2.7.1.156), encoded by Tepidimicrobiaceae_MAG_01__testmultiplegenomes.RAST.CDS.611.

Subsystem: Porphyrin and chlorophyll metabolism